MODELID_2795088 (MelanieFerreira/projeto): Ascorbate and Aldarate Metabolism
Organism: Homo sapiens
6 reactions and 2 genes.

1. gluconolactonase, endoplasmic reticulum, EC 3.1.1.17
   H+ + L-Gulonate ⇌ H2O + L-Gulono-1,4-lactone  (endoplasmicReticulum)

2. uronolactonase, endoplasmic reticulum, EC 3.1.1.19
   H+ + D-Glucuronate ⇌ D-glucurono-6,3-lactone + H2O  (endoplasmicReticulum)

3. glucuronolactone reductase, EC 1.1.1.20
   NADP+ + L-Gulono-1,4-lactone ⇌ H+ + NADPH + D-glucurono-6,3-lactone  (cytosol)

4. dehydroascorbate reductase, EC 1.6.5.4
   Dehydroascorbate + H+ + NADPH → NADP+ + L-Ascorbate  (cytosol)
   Genes: (GLRX or GLRX2) or GLRX2

5. ascorbic acid oxidase
   2 H+ + 2 Superoxide anion + L-Ascorbate → 2 Hydrogen peroxide + Dehydroascorbate  (cytosol)

6. Glutathione dehydrogenase (dehydroascorbate reductase), EC 1.8.5.1
   Dehydroascorbate + 2 Reduced glutathione → L-Ascorbate + Oxidized glutathione  (cytosol)

Genes: GLRX, GLRX2